Mus musculus (SchroederLabWSU/ecMMU1868-TPS): Transport, extracellular (part 23 of 36)
Organism: Mus musculus
6163 reactions and 291 genes.

3570. Transport of Carnosine (reversible)
   Carnosine [cytoplasm] => Carnosine [extracellular]

3571. Transport of L-Carnosine by the apical PEPT1 amino acid transporters across the brush border cells of the enterocytes of the intestine and renal cells
   Carnosine [extracellular] + H+ [extracellular] + 32.5709 prot_Q14BA3 [cytoplasm] => Carnosine [cytoplasm] + H+ [cytoplasm]
   Genes: Slc15a1

3572. Beta-carotene transport via diffusion
   Beta-Carotene [extracellular] => Beta-Carotene [cytoplasm]

3573. Beta-carotene transport via diffusion (reversible)
   Beta-Carotene [cytoplasm] => Beta-Carotene [extracellular]

3574. Xenobiotic transport
   (-)-Trans-Carveol [extracellular] => (-)-Trans-Carveol [cytoplasm]

3575. Xenobiotic transport (reversible)
   (-)-Trans-Carveol [cytoplasm] => (-)-Trans-Carveol [extracellular]

3576. Transport of N-carbamoyl-L-aspartate
   N-Carbamoyl-L-Aspartate [extracellular] => N-Carbamoyl-L-Aspartate [cytoplasm]

3577. Transport of N-carbamoyl-L-aspartate (reversible)
   N-Carbamoyl-L-Aspartate [cytoplasm] => N-Carbamoyl-L-Aspartate [extracellular]

3578. Glucuronidated bile acid excretion (CDCA-24G)
   ATP [cytoplasm] + Chenodeoxycholic acid-24glucuronide, CDCA-24G [cytoplasm] + H2O [cytoplasm] + 0.645428 prot_Q9CVX4 [cytoplasm] => ADP [cytoplasm] + Chenodeoxycholic acid-24glucuronide, CDCA-24G [extracellular] + H+ [cytoplasm] + Orthophosphate [cytoplasm]
   Genes: Abcc3

3579. Glucuronidated bile acid excretion (CDCA-24G)
   ATP [cytoplasm] + Chenodeoxycholic acid-24glucuronide, CDCA-24G [cytoplasm] + H2O [cytoplasm] + 0.253623 prot_Q9JL39 [cytoplasm] => ADP [cytoplasm] + Chenodeoxycholic acid-24glucuronide, CDCA-24G [extracellular] + H+ [cytoplasm] + Orthophosphate [cytoplasm]
   Genes: Abcb11

3580. Glucuronidated bile acid excretion (CDCA-24G)
   ATP [cytoplasm] + Chenodeoxycholic acid-24glucuronide, CDCA-24G [cytoplasm] + H2O [cytoplasm] + 0.314753 prot_Q9JL42 [cytoplasm] => ADP [cytoplasm] + Chenodeoxycholic acid-24glucuronide, CDCA-24G [extracellular] + H+ [cytoplasm] + Orthophosphate [cytoplasm]
   Genes: Abcc2

3581. Glucuronidated bile acid excretion (CDCA-24G)
   ATP [cytoplasm] + Chenodeoxycholic acid-24glucuronide, CDCA-24G [cytoplasm] + H2O [cytoplasm] + 0.522656 prot_A0A0N4SWA2 [cytoplasm] => ADP [cytoplasm] + Chenodeoxycholic acid-24glucuronide, CDCA-24G [extracellular] + H+ [cytoplasm] + Orthophosphate [cytoplasm]
   Genes: Abcg2

3582. Glucuronidated Compound Transport (CDCA-24G)
   Chenodeoxycholic acid-24glucuronide, CDCA-24G [cytoplasm] => Chenodeoxycholic acid-24glucuronide, CDCA-24G [endoplasmic_reticulum]

3583. Glucuronidated Compound Transport (CDCA-24G) (reversible)
   Chenodeoxycholic acid-24glucuronide, CDCA-24G [endoplasmic_reticulum] => Chenodeoxycholic acid-24glucuronide, CDCA-24G [cytoplasm]

3584. Glucuronidated bile acid excretion (CDCA-3G)
   ATP [cytoplasm] + Chenodeoxycholic acid-3glucuronide, CDCA-3G [cytoplasm] + H2O [cytoplasm] + 0.645428 prot_Q9CVX4 [cytoplasm] => ADP [cytoplasm] + Chenodeoxycholic acid-3glucuronide, CDCA-3G [extracellular] + H+ [cytoplasm] + Orthophosphate [cytoplasm]
   Genes: Abcc3

3585. Glucuronidated bile acid excretion (CDCA-3G)
   ATP [cytoplasm] + Chenodeoxycholic acid-3glucuronide, CDCA-3G [cytoplasm] + H2O [cytoplasm] + 0.253623 prot_Q9JL39 [cytoplasm] => ADP [cytoplasm] + Chenodeoxycholic acid-3glucuronide, CDCA-3G [extracellular] + H+ [cytoplasm] + Orthophosphate [cytoplasm]
   Genes: Abcb11

3586. Glucuronidated bile acid excretion (CDCA-3G)
   ATP [cytoplasm] + Chenodeoxycholic acid-3glucuronide, CDCA-3G [cytoplasm] + H2O [cytoplasm] + 0.314753 prot_Q9JL42 [cytoplasm] => ADP [cytoplasm] + Chenodeoxycholic acid-3glucuronide, CDCA-3G [extracellular] + H+ [cytoplasm] + Orthophosphate [cytoplasm]
   Genes: Abcc2

3587. Glucuronidated bile acid excretion (CDCA-3G)
   ATP [cytoplasm] + Chenodeoxycholic acid-3glucuronide, CDCA-3G [cytoplasm] + H2O [cytoplasm] + 0.522656 prot_A0A0N4SWA2 [cytoplasm] => ADP [cytoplasm] + Chenodeoxycholic acid-3glucuronide, CDCA-3G [extracellular] + H+ [cytoplasm] + Orthophosphate [cytoplasm]
   Genes: Abcg2

3588. Glucuronidated Compound Transport (CDCA-3G)
   Chenodeoxycholic acid-3glucuronide, CDCA-3G [cytoplasm] => Chenodeoxycholic acid-3glucuronide, CDCA-3G [endoplasmic_reticulum]

3589. Glucuronidated Compound Transport (CDCA-3G) (reversible)
   Chenodeoxycholic acid-3glucuronide, CDCA-3G [endoplasmic_reticulum] => Chenodeoxycholic acid-3glucuronide, CDCA-3G [cytoplasm]

3590. Transport of Docosahexaenoate
   ATP [cytoplasm] + Cervonic Acid, C22:6 N-3 [cytoplasm] + H2O [cytoplasm] => ADP [cytoplasm] + Cervonic Acid, C22:6 N-3 [extracellular] + H+ [cytoplasm] + Orthophosphate [cytoplasm]

3591. Fatty acid transport via diffusion
   Cervonic Acid, C22:6 N-3 [extracellular] => Cervonic Acid, C22:6 N-3 [cytoplasm]

3592. Fatty acid transport via diffusion (reversible)
   Cervonic Acid, C22:6 N-3 [cytoplasm] => Cervonic Acid, C22:6 N-3 [extracellular]

3593. Fatty acid electroneutral transport (reversible)
   Cervonic Acid, C22:6 N-3 [extracellular] + Sodium [extracellular] + 0.607563 prot_Q4LDG0 [cytoplasm] => Cervonic Acid, C22:6 N-3 [cytoplasm] + Sodium [cytoplasm]
   Genes: Slc27a5

3594. Fatty acid electroneutral transport
   Cervonic Acid, C22:6 N-3 [cytoplasm] + Sodium [cytoplasm] + 0.607563 prot_Q4LDG0 [cytoplasm] => Cervonic Acid, C22:6 N-3 [extracellular] + Sodium [extracellular]
   Genes: Slc27a5

3595. Fatty acid electroneutral transport (reversible)
   Cervonic Acid, C22:6 N-3 [extracellular] + Sodium [extracellular] + 0.561479 prot_O35488 [cytoplasm] => Cervonic Acid, C22:6 N-3 [cytoplasm] + Sodium [cytoplasm]
   Genes: Slc27a2

3596. Fatty acid electroneutral transport
   Cervonic Acid, C22:6 N-3 [cytoplasm] + Sodium [cytoplasm] + 0.561479 prot_O35488 [cytoplasm] => Cervonic Acid, C22:6 N-3 [extracellular] + Sodium [extracellular]
   Genes: Slc27a2

3597. Assumed Passive Diffusion into Extracellular Space
   Malonic Dialdehyde [cytoplasm] => Malonic Dialdehyde [extracellular]

3598. Assumed Passive Diffusion into Extracellular Space (reversible)
   Malonic Dialdehyde [extracellular] => Malonic Dialdehyde [cytoplasm]

3599. Transport of 12S-HHT, FATP
   (12S)-12-hydroxyheptadeca-5,8,10-trienoic acid (12S-HHT) [cytoplasm] + ATP [cytoplasm] + H2O [cytoplasm] => (12S)-12-hydroxyheptadeca-5,8,10-trienoic acid (12S-HHT) [extracellular] + ADP [cytoplasm] + H+ [cytoplasm] + Orthophosphate [cytoplasm]

3600. Transport of 12S-HHT by Diffusion
   (12S)-12-hydroxyheptadeca-5,8,10-trienoic acid (12S-HHT) [extracellular] => (12S)-12-hydroxyheptadeca-5,8,10-trienoic acid (12S-HHT) [cytoplasm]

3601. Transport of 5-S-Cysteinyldopa
   5-S-Cysteinyldopa [cytoplasm] => 5-S-Cysteinyldopa [extracellular]

3602. Transport of 5-S-Cysteinyldopa (reversible)
   5-S-Cysteinyldopa [extracellular] => 5-S-Cysteinyldopa [cytoplasm]

3603. Active Transport of 8-Dehydrocholesterol
   8-Dehydrocholesterol [cytoplasm] + ATP [cytoplasm] + H2O [cytoplasm] => 8-Dehydrocholesterol [extracellular] + ADP [cytoplasm] + H+ [cytoplasm] + Orthophosphate [cytoplasm]

3604. Transport of 8-Dehydrocholesterol, Diffusion (reversible)
   8-Dehydrocholesterol [extracellular] => 8-Dehydrocholesterol [cytoplasm]

3605. Transport of 8-Dehydrocholesterol, Diffusion
   8-Dehydrocholesterol [cytoplasm] => 8-Dehydrocholesterol [extracellular]

3606. Transport of HomocysteineThiolactone
   Homocysteine Thiolactone [cytoplasm] => Homocysteine Thiolactone [extracellular]

3607. Transport of HomocysteineThiolactone (reversible)
   Homocysteine Thiolactone [extracellular] => Homocysteine Thiolactone [cytoplasm]

3608. Transport of N-Acetyl-L-Asparagine
   N-Acetyl-L-Asparagine [cytoplasm] => N-Acetyl-L-Asparagine [extracellular]

3609. Transport of N-Acetyl-L-Asparagine (reversible)
   N-Acetyl-L-Asparagine [extracellular] => N-Acetyl-L-Asparagine [cytoplasm]

3610. Transport of 9-Cis-Retinoate
   9-Cis-Retinoate [cytoplasm] => 9-Cis-Retinoate [extracellular]

3611. Transport of 9-Cis-Retinoate (reversible)
   9-Cis-Retinoate [extracellular] => 9-Cis-Retinoate [cytoplasm]

3612. Transport for Beta-Hydroxy-Beta-Methylbutyrate
   Beta-Hydroxy-Beta-Methylbutyrate [cytoplasm] => Beta-Hydroxy-Beta-Methylbutyrate [extracellular]

3613. Transport for Beta-Hydroxy-Beta-Methylbutyrate (reversible)
   Beta-Hydroxy-Beta-Methylbutyrate [extracellular] => Beta-Hydroxy-Beta-Methylbutyrate [cytoplasm]

3614. Transport of 6, 7-Dihydroxy-1, 2, 3, 4-Tetrahydroisoquinoline
   6,7-Dihydroxy-1,2,3,4-Tetrahydroisoquinoline [cytoplasm] => 6,7-Dihydroxy-1,2,3,4-Tetrahydroisoquinoline [extracellular]

3615. Transport of 6, 7-Dihydroxy-1, 2, 3, 4-Tetrahydroisoquinoline (reversible)
   6,7-Dihydroxy-1,2,3,4-Tetrahydroisoquinoline [extracellular] => 6,7-Dihydroxy-1,2,3,4-Tetrahydroisoquinoline [cytoplasm]

3616. Transport of 11-Cis-Eicosenoate, Active
   11-Cis-Eicosenoate [extracellular] + ATP [cytoplasm] + H2O [cytoplasm] + 161.885 prot_Q3TN26 [cytoplasm] => 11-Cis-Eicosenoate [cytoplasm] + ADP [cytoplasm] + H+ [cytoplasm] + Orthophosphate [cytoplasm]
   Genes: Slc27a1

3617. Transport of 11-Cis-Eicosenoate
   11-Cis-Eicosenoate [cytoplasm] + ATP [cytoplasm] + H2O [cytoplasm] => 11-Cis-Eicosenoate [extracellular] + ADP [cytoplasm] + H+ [cytoplasm] + Orthophosphate [cytoplasm]

3618. Transport of 11-Cis-Eicosenoate, Active
   11-Cis-Eicosenoate [extracellular] + ATP [cytoplasm] + H2O [cytoplasm] + 8.04092 prot_O35488 [cytoplasm] => 11-Cis-Eicosenoate [cytoplasm] + ADP [cytoplasm] + H+ [cytoplasm] + Orthophosphate [cytoplasm]
   Genes: Slc27a2

3619. Transport of 11-Cis-Eicosenoate, Active
   11-Cis-Eicosenoate [extracellular] + ATP [cytoplasm] + H2O [cytoplasm] + 8.87043 prot_O88561 [cytoplasm] => 11-Cis-Eicosenoate [cytoplasm] + ADP [cytoplasm] + H+ [cytoplasm] + Orthophosphate [cytoplasm]
   Genes: Slc27a3

3620. Transport of 11-Cis-Eicosenoate, Active
   11-Cis-Eicosenoate [extracellular] + ATP [cytoplasm] + H2O [cytoplasm] + 2.29291 prot_Q91VE0 [cytoplasm] => 11-Cis-Eicosenoate [cytoplasm] + ADP [cytoplasm] + H+ [cytoplasm] + Orthophosphate [cytoplasm]
   Genes: Slc27a4

3621. Transport of 11-Cis-Eicosenoate, Active
   11-Cis-Eicosenoate [extracellular] + ATP [cytoplasm] + H2O [cytoplasm] + 263.277 prot_Q4LDG0 [cytoplasm] => 11-Cis-Eicosenoate [cytoplasm] + ADP [cytoplasm] + H+ [cytoplasm] + Orthophosphate [cytoplasm]
   Genes: Slc27a5

3622. Transport of 11-Cis-Eicosenoate, Active
   11-Cis-Eicosenoate [extracellular] + ATP [cytoplasm] + H2O [cytoplasm] + 1.59683 prot_E9Q9W4 [cytoplasm] => 11-Cis-Eicosenoate [cytoplasm] + ADP [cytoplasm] + H+ [cytoplasm] + Orthophosphate [cytoplasm]
   Genes: Slc27a6

3623. HMR 0292
   11-Cis-Eicosenoate [extracellular] + 1.59683 prot_E9Q9W4 [cytoplasm] => 11-Cis-Eicosenoate [cytoplasm]
   Genes: Slc27a6

3624. HMR 0292
   11-Cis-Eicosenoate [extracellular] + 2.29291 prot_Q91VE0 [cytoplasm] => 11-Cis-Eicosenoate [cytoplasm]
   Genes: Slc27a4

3625. HMR 0292
   11-Cis-Eicosenoate [extracellular] + 18.8384 prot_P51162 [cytoplasm] => 11-Cis-Eicosenoate [cytoplasm]
   Genes: Fabp6

3626. HMR 0292
   11-Cis-Eicosenoate [extracellular] + 0.640948 prot_Q542H7 [cytoplasm] => 11-Cis-Eicosenoate [cytoplasm]
   Genes: Fabp4

3627. HMR 0292
   11-Cis-Eicosenoate [extracellular] + 1.31418 prot_Q9DAK4 [cytoplasm] => 11-Cis-Eicosenoate [cytoplasm]
   Genes: Fabp12

3628. HMR 0292
   11-Cis-Eicosenoate [extracellular] + 0.0661429 prot_A0A0A6YXB9 [cytoplasm] => 11-Cis-Eicosenoate [cytoplasm]
   Genes: Fabp9

3629. HMR 0292
   11-Cis-Eicosenoate [extracellular] + 24.8274 prot_Q5EBJ0 [cytoplasm] => 11-Cis-Eicosenoate [cytoplasm]
   Genes: Fabp3

3630. HMR 0292
   11-Cis-Eicosenoate [extracellular] + 161.885 prot_Q3TN26 [cytoplasm] => 11-Cis-Eicosenoate [cytoplasm]
   Genes: Slc27a1

3631. HMR 0292
   11-Cis-Eicosenoate [extracellular] + 12.3719 prot_A0A0G2JFB7 [cytoplasm] => 11-Cis-Eicosenoate [cytoplasm]
   Genes: Cd36

3632. HMR 0292
   11-Cis-Eicosenoate [extracellular] + 8.87043 prot_O88561 [cytoplasm] => 11-Cis-Eicosenoate [cytoplasm]
   Genes: Slc27a3

3633. HMR 0292
   11-Cis-Eicosenoate [extracellular] + 0.0133419 prot_P55050 [cytoplasm] => 11-Cis-Eicosenoate [cytoplasm]
   Genes: Fabp2

3634. HMR 0292
   11-Cis-Eicosenoate [extracellular] + 0.826436 prot_P12710 [cytoplasm] => 11-Cis-Eicosenoate [cytoplasm]
   Genes: Fabp1

3635. HMR 0292
   11-Cis-Eicosenoate [extracellular] + 17.0792 prot_E9Q0H6 [cytoplasm] => 11-Cis-Eicosenoate [cytoplasm]
   Genes: Fabp7

3636. HMR 0292
   11-Cis-Eicosenoate [extracellular] + 14.8688 prot_Q3TLH6 [cytoplasm] => 11-Cis-Eicosenoate [cytoplasm]
   Genes: Fabp5

3637. Ce2512Te
   13-Docosenoate [cytoplasm] => 13-Docosenoate [extracellular]

3638. Ce2512Te (reversible)
   13-Docosenoate [extracellular] => 13-Docosenoate [cytoplasm]

3639. HMR 0321
   ATP [cytoplasm] + 13-Docosenoate [cytoplasm] + H2O [cytoplasm] + 76.2318 prot_Q8BPY1 [cytoplasm] => ADP [cytoplasm] + 13-Docosenoate [extracellular] + H+ [cytoplasm] + Orthophosphate [cytoplasm]
   Genes: Abca1

3640. Transport of 15-Tetracosenoate, Active Transport
   ATP [cytoplasm] + H2O [cytoplasm] + Nervonic Acid [cytoplasm] => ADP [cytoplasm] + H+ [cytoplasm] + Nervonic Acid [extracellular] + Orthophosphate [cytoplasm]

3641. Fatty acid electroneutral transport (reversible)
   Sodium [extracellular] + Nervonic Acid [extracellular] + 250.8 prot_Q4LDG0 [cytoplasm] => Sodium [cytoplasm] + Nervonic Acid [cytoplasm]
   Genes: Slc27a5

3642. Fatty acid electroneutral transport
   Sodium [cytoplasm] + Nervonic Acid [cytoplasm] + 250.8 prot_Q4LDG0 [cytoplasm] => Sodium [extracellular] + Nervonic Acid [extracellular]
   Genes: Slc27a5

3643. Fatty acid electroneutral transport (reversible)
   Sodium [extracellular] + Nervonic Acid [extracellular] + 8.05748 prot_O35488 [cytoplasm] => Sodium [cytoplasm] + Nervonic Acid [cytoplasm]
   Genes: Slc27a2

3644. Fatty acid electroneutral transport
   Sodium [cytoplasm] + Nervonic Acid [cytoplasm] + 8.05748 prot_O35488 [cytoplasm] => Sodium [extracellular] + Nervonic Acid [extracellular]
   Genes: Slc27a2

3645. Transport of 15-Tetracosenoate, Diffusion
   ATP [cytoplasm] + H2O [cytoplasm] + Nervonic Acid [extracellular] + 159.739 prot_Q3TN26 [cytoplasm] => ADP [cytoplasm] + H+ [cytoplasm] + Nervonic Acid [cytoplasm] + Orthophosphate [cytoplasm]
   Genes: Slc27a1

3646. Fatty acid transport via diffusion (reversible)
   Nervonic Acid [cytoplasm] => Nervonic Acid [extracellular]

3647. Transport of 15-Tetracosenoate, Diffusion
   ATP [cytoplasm] + H2O [cytoplasm] + Nervonic Acid [extracellular] + 8.05748 prot_O35488 [cytoplasm] => ADP [cytoplasm] + H+ [cytoplasm] + Nervonic Acid [cytoplasm] + Orthophosphate [cytoplasm]
   Genes: Slc27a2

3648. Transport of 15-Tetracosenoate, Diffusion
   ATP [cytoplasm] + H2O [cytoplasm] + Nervonic Acid [extracellular] + 9.00602 prot_O88561 [cytoplasm] => ADP [cytoplasm] + H+ [cytoplasm] + Nervonic Acid [cytoplasm] + Orthophosphate [cytoplasm]
   Genes: Slc27a3

3649. Transport of 15-Tetracosenoate, Diffusion
   ATP [cytoplasm] + H2O [cytoplasm] + Nervonic Acid [extracellular] + 2.27948 prot_Q91VE0 [cytoplasm] => ADP [cytoplasm] + H+ [cytoplasm] + Nervonic Acid [cytoplasm] + Orthophosphate [cytoplasm]
   Genes: Slc27a4

3650. Transport of 15-Tetracosenoate, Diffusion
   ATP [cytoplasm] + H2O [cytoplasm] + Nervonic Acid [extracellular] + 250.8 prot_Q4LDG0 [cytoplasm] => ADP [cytoplasm] + H+ [cytoplasm] + Nervonic Acid [cytoplasm] + Orthophosphate [cytoplasm]
   Genes: Slc27a5

3651. Transport of 15-Tetracosenoate, Diffusion
   ATP [cytoplasm] + H2O [cytoplasm] + Nervonic Acid [extracellular] + 1.58286 prot_E9Q9W4 [cytoplasm] => ADP [cytoplasm] + H+ [cytoplasm] + Nervonic Acid [cytoplasm] + Orthophosphate [cytoplasm]
   Genes: Slc27a6

3652. Fatty acid transport via diffusion
   Nervonic Acid [extracellular] => Nervonic Acid [cytoplasm]

3653. Transport of 15-Hydroxy- (8Z, 11Z, 13E)-Eicosatrienoate, Active
   15-Hydroxy-(8Z,11Z,13E)-Eicosatrienoate [extracellular] + ATP [cytoplasm] + H2O [cytoplasm] + 3.70538 prot_Q3TN26 [cytoplasm] => 15-Hydroxy-(8Z,11Z,13E)-Eicosatrienoate [cytoplasm] + ADP [cytoplasm] + H+ [cytoplasm] + Orthophosphate [cytoplasm]
   Genes: Slc27a1

3654. Transport of 15-Hydroxy- (8Z, 11Z, 13E)-Eicosatrienoate, Active Transport
   15-Hydroxy-(8Z,11Z,13E)-Eicosatrienoate [cytoplasm] + ATP [cytoplasm] + H2O [cytoplasm] => 15-Hydroxy-(8Z,11Z,13E)-Eicosatrienoate [extracellular] + ADP [cytoplasm] + H+ [cytoplasm] + Orthophosphate [cytoplasm]

3655. Transport of 15-Hydroxy- (8Z, 11Z, 13E)-Eicosatrienoate, Active
   15-Hydroxy-(8Z,11Z,13E)-Eicosatrienoate [extracellular] + ATP [cytoplasm] + H2O [cytoplasm] + 4.06761 prot_O35488 [cytoplasm] => 15-Hydroxy-(8Z,11Z,13E)-Eicosatrienoate [cytoplasm] + ADP [cytoplasm] + H+ [cytoplasm] + Orthophosphate [cytoplasm]
   Genes: Slc27a2

3656. Transport of 15-Hydroxy- (8Z, 11Z, 13E)-Eicosatrienoate, Active
   15-Hydroxy-(8Z,11Z,13E)-Eicosatrienoate [extracellular] + ATP [cytoplasm] + H2O [cytoplasm] + 16.2196 prot_O88561 [cytoplasm] => 15-Hydroxy-(8Z,11Z,13E)-Eicosatrienoate [cytoplasm] + ADP [cytoplasm] + H+ [cytoplasm] + Orthophosphate [cytoplasm]
   Genes: Slc27a3

3657. Transport of 15-Hydroxy- (8Z, 11Z, 13E)-Eicosatrienoate, Active
   15-Hydroxy-(8Z,11Z,13E)-Eicosatrienoate [extracellular] + ATP [cytoplasm] + H2O [cytoplasm] + 0.295858 prot_Q91VE0 [cytoplasm] => 15-Hydroxy-(8Z,11Z,13E)-Eicosatrienoate [cytoplasm] + ADP [cytoplasm] + H+ [cytoplasm] + Orthophosphate [cytoplasm]
   Genes: Slc27a4

3658. Transport of 15-Hydroxy- (8Z, 11Z, 13E)-Eicosatrienoate, Active
   15-Hydroxy-(8Z,11Z,13E)-Eicosatrienoate [extracellular] + ATP [cytoplasm] + H2O [cytoplasm] + 11.2199 prot_Q4LDG0 [cytoplasm] => 15-Hydroxy-(8Z,11Z,13E)-Eicosatrienoate [cytoplasm] + ADP [cytoplasm] + H+ [cytoplasm] + Orthophosphate [cytoplasm]
   Genes: Slc27a5

3659. Transport of 15-Hydroxy- (8Z, 11Z, 13E)-Eicosatrienoate, Active
   15-Hydroxy-(8Z,11Z,13E)-Eicosatrienoate [extracellular] + ATP [cytoplasm] + H2O [cytoplasm] + 0.246163 prot_E9Q9W4 [cytoplasm] => 15-Hydroxy-(8Z,11Z,13E)-Eicosatrienoate [cytoplasm] + ADP [cytoplasm] + H+ [cytoplasm] + Orthophosphate [cytoplasm]
   Genes: Slc27a6

3660. Transport by Ent1/Ent2 into Extracellular Space
   Quinonoid Dihydrobiopterin [extracellular] + 1.70445 prot_A0A494BAC3 [cytoplasm] => Quinonoid Dihydrobiopterin [cytoplasm]
   Genes: Slc29a2

3661. Transport by Ent1/Ent2 into Extracellular Space (reversible)
   Quinonoid Dihydrobiopterin [cytoplasm] + 1.70445 prot_A0A494BAC3 [cytoplasm] => Quinonoid Dihydrobiopterin [extracellular]
   Genes: Slc29a2

3662. Transport by Ent1/Ent2 into Extracellular Space
   Quinonoid Dihydrobiopterin [extracellular] + 6.9982 prot_A8VP81 [cytoplasm] => Quinonoid Dihydrobiopterin [cytoplasm]
   Genes: Slc29a1

3663. Transport by Ent1/Ent2 into Extracellular Space (reversible)
   Quinonoid Dihydrobiopterin [cytoplasm] + 6.9982 prot_A8VP81 [cytoplasm] => Quinonoid Dihydrobiopterin [extracellular]
   Genes: Slc29a1

3664. Transport of O-Methylhippurate, Extracellular
   O-Methylhippurate [cytoplasm] => O-Methylhippurate [extracellular]

3665. Transport of O-Methylhippurate, Extracellular (reversible)
   O-Methylhippurate [extracellular] => O-Methylhippurate [cytoplasm]

3666. Transport of Cis, Cis-11, 14-Eicosadienoyl Coenzyme A, Active Transport
   ATP [cytoplasm] + Cis,Cis-11,14-Eicosadienoic Acid [cytoplasm] + H2O [cytoplasm] => ADP [cytoplasm] + Cis,Cis-11,14-Eicosadienoic Acid [extracellular] + H+ [cytoplasm] + Orthophosphate [cytoplasm]

3667. Transport of Cis, Cis-11, 14-Eicosadienoyl Coenzyme A, Diffusion (reversible)
   Cis,Cis-11,14-Eicosadienoic Acid [extracellular] => Cis,Cis-11,14-Eicosadienoic Acid [cytoplasm]

3668. Transport of Cis, Cis-11, 14-Eicosadienoyl Coenzyme A, Diffusion
   Cis,Cis-11,14-Eicosadienoic Acid [cytoplasm] => Cis,Cis-11,14-Eicosadienoic Acid [extracellular]

3669. Transport by Pmat Transporter into Extracellular Space
   N-Methylsalsolinol [cytoplasm] + H+ [cytoplasm] + 37.7158 prot_Q8R139 [cytoplasm] => N-Methylsalsolinol [extracellular] + H+ [extracellular]
   Genes: Slc29a4

3670. Facilitated Diffusion Through Uniport Oct2 into Extracellular Space (reversible)
   N-Methylsalsolinol [extracellular] + 13.915 prot_O70577 [cytoplasm] => N-Methylsalsolinol [cytoplasm]
   Genes: Slc22a2

3671. Facilitated Diffusion Through Uniport Oct2 into Extracellular Space
   N-Methylsalsolinol [cytoplasm] + 13.915 prot_O70577 [cytoplasm] => N-Methylsalsolinol [extracellular]
   Genes: Slc22a2

3672. Transport by Pmat Transporter into Extracellular Space (reversible)
   N-Methylsalsolinol [extracellular] + H+ [extracellular] + 37.7158 prot_Q8R139 [cytoplasm] => N-Methylsalsolinol [cytoplasm] + H+ [cytoplasm]
   Genes: Slc29a4

3673. Transport of 6, 7-Dihydroxy-1, 2, 3, 4-Tetrahydroisoquinoline
   1,2-Dehydrosalsolinol [cytoplasm] => 1,2-Dehydrosalsolinol [extracellular]

3674. Transport of 6, 7-Dihydroxy-1, 2, 3, 4-Tetrahydroisoquinoline (reversible)
   1,2-Dehydrosalsolinol [extracellular] => 1,2-Dehydrosalsolinol [cytoplasm]

3675. Peroxynitrite Diffusion, Cytosol
   Peroxynitrite [cytoplasm] => Peroxynitrite [extracellular]

3676. Peroxynitrite Diffusion, Cytosol (reversible)
   Peroxynitrite [extracellular] => Peroxynitrite [cytoplasm]

3677. Transport of Androsterone Sulfate
   Androsterone Sulfate [cytoplasm] => Androsterone Sulfate [extracellular]

3678. Transport of Androsterone Sulfate (reversible)
   Androsterone Sulfate [extracellular] => Androsterone Sulfate [cytoplasm]

3679. 5-Methoxytryptophol Transport, Cytosol
   5-Methoxytryptophol [cytoplasm] + 12.8763 prot_O88909 [cytoplasm] => 5-Methoxytryptophol [extracellular]
   Genes: Slc22a8

3680. 5-Methoxytryptophol Transport, Cytosol (reversible)
   5-Methoxytryptophol [extracellular] + 12.8763 prot_O88909 [cytoplasm] => 5-Methoxytryptophol [cytoplasm]
   Genes: Slc22a8

3681. 5-Methoxytryptophol Transport, Cytosol
   5-Methoxytryptophol [cytoplasm] + 105.978 prot_Q8VC69 [cytoplasm] => 5-Methoxytryptophol [extracellular]
   Genes: Slc22a6

3682. 5-Methoxytryptophol Transport, Cytosol (reversible)
   5-Methoxytryptophol [extracellular] + 105.978 prot_Q8VC69 [cytoplasm] => 5-Methoxytryptophol [cytoplasm]
   Genes: Slc22a6

3683. Transport of 15(S)-HEPE, Active Transport
   15(S)-(15R)-15-Hydroxyeicosa-5Z,8Z,11Z,13E,17Z-Pentaenoate [cytoplasm] + ATP [cytoplasm] + H2O [cytoplasm] => 15(S)-(15R)-15-Hydroxyeicosa-5Z,8Z,11Z,13E,17Z-Pentaenoate [extracellular] + ADP [cytoplasm] + H+ [cytoplasm] + Orthophosphate [cytoplasm]

3684. Transport of 15(S)-HEPE, Diffusion
   15(S)-(15R)-15-Hydroxyeicosa-5Z,8Z,11Z,13E,17Z-Pentaenoate [extracellular] => 15(S)-(15R)-15-Hydroxyeicosa-5Z,8Z,11Z,13E,17Z-Pentaenoate [cytoplasm]

3685. Transport of 14, 15-DIHETE, Active Transport
   14,15-Dihete [cytoplasm] + ATP [cytoplasm] + H2O [cytoplasm] => 14,15-Dihete [extracellular] + ADP [cytoplasm] + H+ [cytoplasm] + Orthophosphate [cytoplasm]

3686. Transport of 14, 15-DIHETE, Diffusion
   14,15-Dihete [extracellular] => 14,15-Dihete [cytoplasm]

3687. Hydrolysis of Cholesterol Ester by Cholesterol Esterase
   0.0001 Pooled cholesterol ester [extracellular] + H2O [extracellular] + 1.36106 prot_Q3TEL5 [cytoplasm] => 0.0001 Total fatty acid [extracellular] + Cholesterol [extracellular] + H+ [extracellular]
   Genes: Lipa

3688. RTOTAL transport
   0.0001 Total fatty acid [extracellular] => 0.0001 Total fatty acid [cytoplasm]

3689. RTOTAL transport (reversible)
   0.0001 Total fatty acid [cytoplasm] => 0.0001 Total fatty acid [extracellular]

3690. Transport of Choline Phosphate
   Choline Phosphate [extracellular] => Choline Phosphate [cytoplasm]

3691. Transport of Choline Phosphate (reversible)
   Choline Phosphate [cytoplasm] => Choline Phosphate [extracellular]

3692. Citrate reversible transport via symport
   Citrate [extracellular] + H+ [extracellular] => Citrate [cytoplasm] + H+ [cytoplasm]

3693. Citrate reversible transport via symport (reversible)
   Citrate [cytoplasm] + H+ [cytoplasm] => Citrate [extracellular] + H+ [extracellular]

3694. Citrate transport via sodium symport
   Citrate [extracellular] + Sodium [extracellular] + 0.0811782 prot_F6VVY4 [cytoplasm] => Citrate [cytoplasm] + Sodium [cytoplasm]
   Genes: Slc25a1

3695. Citrate transport via sodium symport (reversible)
   Citrate [cytoplasm] + 2 Sodium [cytoplasm] + 2.08908 prot_Q9ES88 [cytoplasm] => Citrate [extracellular] + 2 Sodium [extracellular]
   Genes: Slc13a2

3696. Citrate transport via sodium symport
   Citrate [extracellular] + Sodium [extracellular] + 5.10705 prot_Q67BT3 [cytoplasm] => Citrate [cytoplasm] + Sodium [cytoplasm]
   Genes: Slc13a5

3697. Citrate transport via sodium symport (reversible)
   Citrate [cytoplasm] + 4 Sodium [cytoplasm] + 5.10705 prot_Q67BT3 [cytoplasm] => Citrate [extracellular] + 4 Sodium [extracellular]
   Genes: Slc13a5

3698. Citrate transport via sodium symport
   Citrate [extracellular] + 2 Sodium [extracellular] + 2.08908 prot_Q9ES88 [cytoplasm] => Citrate [cytoplasm] + 2 Sodium [cytoplasm]
   Genes: Slc13a2

3699. Citrate transport via sodium symport (1:3)
   Citrate [extracellular] + 3 Sodium [extracellular] + 0.196184 prot_A0A1D5RMA4 [cytoplasm] => Citrate [cytoplasm] + 3 Sodium [cytoplasm]
   Genes: Slc7a6

3700. Citrate transport via sodium symport (1:3)
   Citrate [extracellular] + 3 Sodium [extracellular] + 6.87306 prot_Q91Y63 [cytoplasm] => Citrate [cytoplasm] + 3 Sodium [cytoplasm]
   Genes: Slc13a3

3701. Citrate transport via sodium symport
   Citrate [extracellular] + 4 Sodium [extracellular] + 5.10705 prot_Q67BT3 [cytoplasm] => Citrate [cytoplasm] + 4 Sodium [cytoplasm]
   Genes: Slc13a5

3702. Fatty acid transport via diffusion
   Docosapentaenoic Acid [extracellular] => Docosapentaenoic Acid [cytoplasm]

3703. Fatty acid transport via diffusion (reversible)
   Docosapentaenoic Acid [cytoplasm] => Docosapentaenoic Acid [extracellular]

3704. HMR 0367
   ATP [cytoplasm] + Docosapentaenoic Acid [cytoplasm] + H2O [cytoplasm] + 17.566 prot_Q8BPY1 [cytoplasm] => ADP [cytoplasm] + Docosapentaenoic Acid [extracellular] + H+ [cytoplasm] + Orthophosphate [cytoplasm]
   Genes: Abca1

3705. Transport of Cocaine
   Cocaine [extracellular] => Cocaine [cytoplasm]

3706. Transport of Cocaine (reversible)
   Cocaine [cytoplasm] => Cocaine [extracellular]

3707. Extracellular Transport of Cortisone
   Cortisone [cytoplasm] => Cortisone [extracellular]

3708. Extracellular Transport of Cortisone (reversible)
   Cortisone [extracellular] => Cortisone [cytoplasm]

3709. Xenobiotic transport
   Coumarin [extracellular] => Coumarin [cytoplasm]

3710. Xenobiotic transport (reversible)
   Coumarin [cytoplasm] => Coumarin [extracellular]

3711. CO transporter via diffusion
   Carbon Monoxide [cytoplasm] => Carbon Monoxide [extracellular]

3712. CO transporter via diffusion (reversible)
   Carbon Monoxide [extracellular] => Carbon Monoxide [cytoplasm]

3713. CREATt4 LPAREN 2 RPAREN r
   Creatine [extracellular] + 2 Sodium [extracellular] + 106.868 prot_B2LHN0 [cytoplasm] => Creatine [cytoplasm] + 2 Sodium [cytoplasm]
   Genes: Slc6a8

3714. CREATt4 LPAREN 2 RPAREN r (reversible)
   Creatine [cytoplasm] + 2 Sodium [cytoplasm] + 106.868 prot_B2LHN0 [cytoplasm] => Creatine [extracellular] + 2 Sodium [extracellular]
   Genes: Slc6a8

3715. Neurotransmitter:Sodium Symporter (NSS) TCDB:2.A.22.3.4 (reversible)
   Creatine [extracellular] + 106.868 prot_B2LHN0 [cytoplasm] => Creatine [cytoplasm]
   Genes: Slc6a8

3716. Neurotransmitter:Sodium Symporter (NSS) TCDB:2.A.22.3.4
   Creatine [cytoplasm] + 106.868 prot_B2LHN0 [cytoplasm] => Creatine [extracellular]
   Genes: Slc6a8

3717. Crmp hs transport
   Ceramide 1-Phosphate [cytoplasm] => Ceramide 1-Phosphate [extracellular]

3718. Crmp hs transport (reversible)
   Ceramide 1-Phosphate [extracellular] => Ceramide 1-Phosphate [cytoplasm]

3719. Transport of Creatinine
   Creatinine [extracellular] => Creatinine [cytoplasm]

3720. Transport of Creatinine (reversible)
   Creatinine [cytoplasm] => Creatinine [extracellular]

3721. HMR 9619
   Creatinine [extracellular] + H+ [extracellular] + 7.30245 prot_Q8K0H1 [cytoplasm] => Creatinine [cytoplasm] + H+ [cytoplasm]
   Genes: Slc47a1

3722. HMR 9619
   Creatinine [extracellular] + H+ [extracellular] + 0.348105 prot_Q3V050 [cytoplasm] => Creatinine [cytoplasm] + H+ [cytoplasm]
   Genes: Slc47a2

3723. Cortisol transport
   Cortisol [extracellular] => Cortisol [cytoplasm]

3724. Cortisol transport (reversible)
   Cortisol [cytoplasm] => Cortisol [extracellular]

3725. Corticosterone transport
   Corticosterone [extracellular] => Corticosterone [cytoplasm]

3726. Corticosterone transport (reversible)
   Corticosterone [cytoplasm] => Corticosterone [extracellular]

3727. Cytosine transport via facilated diffusion
   Cytosine [extracellular] + 0.354786 prot_A0A494BAC3 [cytoplasm] => Cytosine [cytoplasm]
   Genes: Slc29a2

3728. Cytosine transport via facilated diffusion (reversible)
   Cytosine [cytoplasm] + 0.354786 prot_A0A494BAC3 [cytoplasm] => Cytosine [extracellular]
   Genes: Slc29a2

3729. Cyanide transport via diffusion (extracellular to cytosol)
   Hydrogen Cyanide [extracellular] => Hydrogen Cyanide [cytoplasm]

3730. Cyanide transport via diffusion (extracellular to cytosol) (reversible)
   Hydrogen Cyanide [cytoplasm] => Hydrogen Cyanide [extracellular]

3731. Transport of CysAsnMet, Extracellular
   Cystyl-Asparaginyl-Methionine [extracellular] + H+ [extracellular] + 2.35993 prot_Q14BA3 [cytoplasm] => Cystyl-Asparaginyl-Methionine [cytoplasm] + H+ [cytoplasm]
   Genes: Slc15a1

3732. Transport of CysAsnMet, Extracellular (reversible)
   Cystyl-Asparaginyl-Methionine [cytoplasm] + H+ [cytoplasm] + 2.35993 prot_Q14BA3 [cytoplasm] => Cystyl-Asparaginyl-Methionine [extracellular] + H+ [extracellular]
   Genes: Slc15a1

3733. Transport of CysAsnMet, Extracellular
   Cystyl-Asparaginyl-Methionine [extracellular] + H+ [extracellular] + 0.815631 prot_Q8VEK9 [cytoplasm] => Cystyl-Asparaginyl-Methionine [cytoplasm] + H+ [cytoplasm]
   Genes: Slc15a2

3734. Transport of CysAsnMet, Extracellular (reversible)
   Cystyl-Asparaginyl-Methionine [cytoplasm] + H+ [cytoplasm] + 0.815631 prot_Q8VEK9 [cytoplasm] => Cystyl-Asparaginyl-Methionine [extracellular] + H+ [extracellular]
   Genes: Slc15a2

3735. Transport of CysAspPhe, Extracellular
   Cystyl-Aspartyl-Phenylalanine [extracellular] + H+ [extracellular] + 2.35993 prot_Q14BA3 [cytoplasm] => Cystyl-Aspartyl-Phenylalanine [cytoplasm] + H+ [cytoplasm]
   Genes: Slc15a1

3736. Transport of CysAspPhe, Extracellular (reversible)
   Cystyl-Aspartyl-Phenylalanine [cytoplasm] + H+ [cytoplasm] + 2.35993 prot_Q14BA3 [cytoplasm] => Cystyl-Aspartyl-Phenylalanine [extracellular] + H+ [extracellular]
   Genes: Slc15a1

3737. Transport of CysAspPhe, Extracellular
   Cystyl-Aspartyl-Phenylalanine [extracellular] + H+ [extracellular] + 0.815631 prot_Q8VEK9 [cytoplasm] => Cystyl-Aspartyl-Phenylalanine [cytoplasm] + H+ [cytoplasm]
   Genes: Slc15a2

3738. Transport of CysAspPhe, Extracellular (reversible)
   Cystyl-Aspartyl-Phenylalanine [cytoplasm] + H+ [cytoplasm] + 0.815631 prot_Q8VEK9 [cytoplasm] => Cystyl-Aspartyl-Phenylalanine [extracellular] + H+ [extracellular]
   Genes: Slc15a2

3739. Transport of CysCys, Extracellular
   Cystyl-Cysteine [extracellular] + H+ [extracellular] + 2.35993 prot_Q14BA3 [cytoplasm] => Cystyl-Cysteine [cytoplasm] + H+ [cytoplasm]
   Genes: Slc15a1

3740. Transport of CysCys, Extracellular (reversible)
   Cystyl-Cysteine [cytoplasm] + H+ [cytoplasm] + 2.35993 prot_Q14BA3 [cytoplasm] => Cystyl-Cysteine [extracellular] + H+ [extracellular]
   Genes: Slc15a1

3741. Transport of CysCys, Extracellular
   Cystyl-Cysteine [extracellular] + H+ [extracellular] + 0.815631 prot_Q8VEK9 [cytoplasm] => Cystyl-Cysteine [cytoplasm] + H+ [cytoplasm]
   Genes: Slc15a2

3742. Transport of CysCys, Extracellular (reversible)
   Cystyl-Cysteine [cytoplasm] + H+ [cytoplasm] + 0.815631 prot_Q8VEK9 [cytoplasm] => Cystyl-Cysteine [extracellular] + H+ [extracellular]
   Genes: Slc15a2

3743. Transport of CysGlnMet, Extracellular
   Cystyl-Glutaminyl-Methionine [extracellular] + H+ [extracellular] + 2.35993 prot_Q14BA3 [cytoplasm] => Cystyl-Glutaminyl-Methionine [cytoplasm] + H+ [cytoplasm]
   Genes: Slc15a1

3744. Transport of CysGlnMet, Extracellular (reversible)
   Cystyl-Glutaminyl-Methionine [cytoplasm] + H+ [cytoplasm] + 2.35993 prot_Q14BA3 [cytoplasm] => Cystyl-Glutaminyl-Methionine [extracellular] + H+ [extracellular]
   Genes: Slc15a1

3745. Transport of CysGlnMet, Extracellular
   Cystyl-Glutaminyl-Methionine [extracellular] + H+ [extracellular] + 0.815631 prot_Q8VEK9 [cytoplasm] => Cystyl-Glutaminyl-Methionine [cytoplasm] + H+ [cytoplasm]
   Genes: Slc15a2

3746. Transport of CysGlnMet, Extracellular (reversible)
   Cystyl-Glutaminyl-Methionine [cytoplasm] + H+ [cytoplasm] + 0.815631 prot_Q8VEK9 [cytoplasm] => Cystyl-Glutaminyl-Methionine [extracellular] + H+ [extracellular]
   Genes: Slc15a2

3747. Transport of CysGluHis, Extracellular
   Cystyl-Glutamyl-Histidine [extracellular] + H+ [extracellular] + 2.35993 prot_Q14BA3 [cytoplasm] => Cystyl-Glutamyl-Histidine [cytoplasm] + H+ [cytoplasm]
   Genes: Slc15a1

3748. Transport of CysGluHis, Extracellular (reversible)
   Cystyl-Glutamyl-Histidine [cytoplasm] + H+ [cytoplasm] + 2.35993 prot_Q14BA3 [cytoplasm] => Cystyl-Glutamyl-Histidine [extracellular] + H+ [extracellular]
   Genes: Slc15a1

3749. Transport of CysGluHis, Extracellular
   Cystyl-Glutamyl-Histidine [extracellular] + H+ [extracellular] + 0.815631 prot_Q8VEK9 [cytoplasm] => Cystyl-Glutamyl-Histidine [cytoplasm] + H+ [cytoplasm]
   Genes: Slc15a2

3750. Transport of CysGluHis, Extracellular (reversible)
   Cystyl-Glutamyl-Histidine [cytoplasm] + H+ [cytoplasm] + 0.815631 prot_Q8VEK9 [cytoplasm] => Cystyl-Glutamyl-Histidine [extracellular] + H+ [extracellular]
   Genes: Slc15a2

3751. Transport of CysGluTrp, Extracellular
   Cystyl-Glutamyl-Tryptophan [extracellular] + H+ [extracellular] + 2.35993 prot_Q14BA3 [cytoplasm] => Cystyl-Glutamyl-Tryptophan [cytoplasm] + H+ [cytoplasm]
   Genes: Slc15a1

3752. Transport of CysGluTrp, Extracellular (reversible)
   Cystyl-Glutamyl-Tryptophan [cytoplasm] + H+ [cytoplasm] + 2.35993 prot_Q14BA3 [cytoplasm] => Cystyl-Glutamyl-Tryptophan [extracellular] + H+ [extracellular]
   Genes: Slc15a1

3753. Transport of CysGluTrp, Extracellular
   Cystyl-Glutamyl-Tryptophan [extracellular] + H+ [extracellular] + 0.815631 prot_Q8VEK9 [cytoplasm] => Cystyl-Glutamyl-Tryptophan [cytoplasm] + H+ [cytoplasm]
   Genes: Slc15a2

3754. Transport of CysGluTrp, Extracellular (reversible)
   Cystyl-Glutamyl-Tryptophan [cytoplasm] + H+ [cytoplasm] + 0.815631 prot_Q8VEK9 [cytoplasm] => Cystyl-Glutamyl-Tryptophan [extracellular] + H+ [extracellular]
   Genes: Slc15a2

3755. Transport of CysLeuThr, Extracellular
   Cystyl-Leucyl-Threonine [extracellular] + H+ [extracellular] + 2.35993 prot_Q14BA3 [cytoplasm] => Cystyl-Leucyl-Threonine [cytoplasm] + H+ [cytoplasm]
   Genes: Slc15a1

3756. Transport of CysLeuThr, Extracellular (reversible)
   Cystyl-Leucyl-Threonine [cytoplasm] + H+ [cytoplasm] + 2.35993 prot_Q14BA3 [cytoplasm] => Cystyl-Leucyl-Threonine [extracellular] + H+ [extracellular]
   Genes: Slc15a1

3757. Transport of CysLeuThr, Extracellular
   Cystyl-Leucyl-Threonine [extracellular] + H+ [extracellular] + 0.815631 prot_Q8VEK9 [cytoplasm] => Cystyl-Leucyl-Threonine [cytoplasm] + H+ [cytoplasm]
   Genes: Slc15a2

3758. Transport of CysLeuThr, Extracellular (reversible)
   Cystyl-Leucyl-Threonine [cytoplasm] + H+ [cytoplasm] + 0.815631 prot_Q8VEK9 [cytoplasm] => Cystyl-Leucyl-Threonine [extracellular] + H+ [extracellular]
   Genes: Slc15a2

3759. Transport of CysSerMet, Extracellular
   Cystyl-Seryl-Methionine [extracellular] + H+ [extracellular] + 2.35993 prot_Q14BA3 [cytoplasm] => Cystyl-Seryl-Methionine [cytoplasm] + H+ [cytoplasm]
   Genes: Slc15a1

3760. Transport of CysSerMet, Extracellular (reversible)
   Cystyl-Seryl-Methionine [cytoplasm] + H+ [cytoplasm] + 2.35993 prot_Q14BA3 [cytoplasm] => Cystyl-Seryl-Methionine [extracellular] + H+ [extracellular]
   Genes: Slc15a1

3761. Transport of CysSerMet, Extracellular
   Cystyl-Seryl-Methionine [extracellular] + H+ [extracellular] + 0.815631 prot_Q8VEK9 [cytoplasm] => Cystyl-Seryl-Methionine [cytoplasm] + H+ [cytoplasm]
   Genes: Slc15a2

3762. Transport of CysSerMet, Extracellular (reversible)
   Cystyl-Seryl-Methionine [cytoplasm] + H+ [cytoplasm] + 0.815631 prot_Q8VEK9 [cytoplasm] => Cystyl-Seryl-Methionine [extracellular] + H+ [extracellular]
   Genes: Slc15a2

3763. Transport of CystyrAsn, Extracellular
   Cystyl-Tyrosyl-Asparagine [extracellular] + H+ [extracellular] + 2.35993 prot_Q14BA3 [cytoplasm] => Cystyl-Tyrosyl-Asparagine [cytoplasm] + H+ [cytoplasm]
   Genes: Slc15a1

3764. Transport of CystyrAsn, Extracellular (reversible)
   Cystyl-Tyrosyl-Asparagine [cytoplasm] + H+ [cytoplasm] + 2.35993 prot_Q14BA3 [cytoplasm] => Cystyl-Tyrosyl-Asparagine [extracellular] + H+ [extracellular]
   Genes: Slc15a1

3765. Transport of CystyrAsn, Extracellular
   Cystyl-Tyrosyl-Asparagine [extracellular] + H+ [extracellular] + 0.815631 prot_Q8VEK9 [cytoplasm] => Cystyl-Tyrosyl-Asparagine [cytoplasm] + H+ [cytoplasm]
   Genes: Slc15a2